# Cardiolipin Biosynthesis CL(15:0/i-15:0/i-22:0/a-25:0) (SMP0663616)

Organism: Rattus norvegicus
Category: Metabolite Pathway / Metabolic
Propagated by homology from SMP0223103

## Description
Cardiolipin (CL) is an important component of the inner mitochondrial membrane where it constitutes about 20% of the total lipid composition. It is essential for the optimal function of numerous enzymes that are involved in mitochondrial energy metabolism (Wikipedia). Cardiolipin biosynthesis occurs mainly in the mitochondria, but there also exists an alternative synthesis route for CDP-diacylglycerol that takes place in the endoplasmic reticulum. This second route may supplement this pathway. All membrane-localized enzymes are coloured dark green in the image. First, dihydroxyacetone phosphate (or glycerone phosphate) from glycolysis is used by the cytosolic enzyme glycerol-3-phosphate dehydrogenase [NAD(+)] to synthesize sn-glycerol 3-phosphate. Second, the mitochondrial outer membrane enzyme glycerol-3-phosphate acyltransferase esterifies an acyl-group to the sn-1 position of sn-glycerol 3-phosphate to form 1-acyl-sn-glycerol 3-phosphate (lysophosphatidic acid or LPA). Third, the enzyme 1-acyl-sn-glycerol-3-phosphate acyltransferase converts LPA into phosphatidic acid (PA or 1,2-diacyl-sn-glycerol 3-phosphate) by esterifying an acyl-group to the sn-2 position of the glycerol backbone. PA is then transferred to the inner mitochondrial membrane to continue cardiolipin synthesis. Fourth, magnesium-dependent phosphatidate cytidylyltransferase catalyzes the conversion of PA into CDP-diacylglycerol. Fifth, CDP-diacylglycerol--glycerol-3-phosphate 3-phosphatidyltransferase synthesizes phosphatidylglycerophosphate (PGP). Sixth, phosphatidylglycerophosphatase and protein-tyrosine phosphatase dephosphorylates PGP to form phosphatidylglycerol (PG). Last, cardiolipin synthase catalyzes the synthesis of cardiolipin by transferring a phosphatidyl group from a second CDP-diacylglycerol to PG. It requires a divalent metal cation cofactor.

## References
PMID 15057822, PMID 22673903, PMID 15489334, PMID 15632090